One subsystem of bin37.fa_assembly.RAST.mdl (vicru93/Community-scale-metabolic-modelling-in-AD), a genome-scale metabolic model of an organism or community that the file does not name: 7 reactions and 8 genes.
The model file names no subsystems; reactions are grouped by the subsystem or pathway that their identifiers have in BiGG, VMH, KEGG or MetaCyc, so a group may be only a fragment of its pathway.

1. murein D,D-endopeptidase (murein4px4p) (periplasm)
   H2O + two disacharide linked murein units, tetrapeptide corsslinked tetrapeptide (A2pm->D-ala) (middle of chain) <-> two linked disacharide tetrapeptide murein units (uncrosslinked, middle of chain)  (cytosol)
   Genes: bin37.fa_assembly.RAST.CDS.1871_mRNA and bin37.fa_assembly.RAST.CDS.1010 and bin37.fa_assembly.RAST.CDS.1010_mRNA and bin37.fa_assembly.RAST.CDS.1871

2. N-Acetyl-D-glucosamine(anhydrous)N-Acetylmuramyl-tripeptide amidase
   H2O + N-Acetyl-D-glucosamine(anhydrous)N-Acetylmuramyl-tripeptide <-> L-alanine-D-glutamate-meso-2,6-diaminoheptanedioate + N-Acetyl-D-glucosamine(anhydrous)N-Acetylmuramic acid  (cytosol)
   Genes: bin37.fa_assembly.RAST.CDS.1118_mRNA and bin37.fa_assembly.RAST.CDS.1118

3. anhydrous-N-Acetylmuramyl-tripeptide amidase
   H2O + 1,6-anhydrous-N-Acetylmuramyl-tripeptide <-> L-alanine-D-glutamate-meso-2,6-diaminoheptanedioate + 1,6-anhydrous-N-Acetylmuramate  (cytosol)
   Genes: bin37.fa_assembly.RAST.CDS.1118_mRNA and bin37.fa_assembly.RAST.CDS.1118

4. 1,6-anhydrous-N-Acetylmuramate kinase
   H2O + ATP + 1,6-anhydrous-N-Acetylmuramate -> ADP + MurNAc 6-phosphate  (cytosol)
   Genes: (bin37.fa_assembly.RAST.CDS.1270 and bin37.fa_assembly.RAST.CDS.1270_mRNA) or bin37.fa_assembly.RAST.CDS.1270

5. anhydrous-N-Acetylmuramyl-tetrapeptide amidase
   H2O + 1,6-anhydrous-N-Acetylmuramyl-tetrapeptide <-> L-alanine-D-glutamate-meso-2,6-diaminoheptanedioate-D-alanine + 1,6-anhydrous-N-Acetylmuramate  (cytosol)
   Genes: bin37.fa_assembly.RAST.CDS.1118_mRNA and bin37.fa_assembly.RAST.CDS.1118

6. N-Acetyl-D-glucosamine(anhydrous)N-Acetylmuramyl-tetrapeptide amidase
   H2O + N-Acetyl-D-glucosamine(anhydrous)N-Acetylmuramyl-tetrapeptide <-> L-alanine-D-glutamate-meso-2,6-diaminoheptanedioate-D-alanine + N-Acetyl-D-glucosamine(anhydrous)N-Acetylmuramic acid  (cytosol)
   Genes: bin37.fa_assembly.RAST.CDS.1118_mRNA and bin37.fa_assembly.RAST.CDS.1118

7. murein D,D-endopeptidase (murein4px4px4p) (periplasm)
   H2O + three disacharide linked murein units (tetrapeptide crosslinked tetrapeptide (A2pm->D-ala) & tetrapeptide corsslinked tetrapeptide (A2pm->D-ala)) (middle of chain) <-> three disacharide linked murein units (tetrapeptide crosslinked tetrapeptide (A2pm->D-ala), one uncrosslinked tetrapaptide) (middle of chain)  (cytosol)
   Genes: bin37.fa_assembly.RAST.CDS.1871_mRNA and bin37.fa_assembly.RAST.CDS.1010 and bin37.fa_assembly.RAST.CDS.1010_mRNA and bin37.fa_assembly.RAST.CDS.1871

Genes: bin37.fa_assembly.RAST.CDS.1871_mRNA, bin37.fa_assembly.RAST.CDS.1010, bin37.fa_assembly.RAST.CDS.1010_mRNA, bin37.fa_assembly.RAST.CDS.1871, bin37.fa_assembly.RAST.CDS.1270, bin37.fa_assembly.RAST.CDS.1270_mRNA, bin37.fa_assembly.RAST.CDS.1118_mRNA, bin37.fa_assembly.RAST.CDS.1118

Subsystem: Murein Recycling